PSTv1 (gregmedlock/psy_recon), a genome-scale metabolic model of an organism or community that the file does not name: subsystems with one or two reactions
The model file names no subsystems; reactions are grouped by the subsystem or pathway that their identifiers have in BiGG, VMH, KEGG or MetaCyc, so a group may be only a fragment of its pathway.

1. cellobiose glucohydrolase, EC 3.2.1.21
   H2O + CELB => 2 beta-D-Glucose  (cytosol)
   Genes: PSPTO_4290
2. cellobiose glucohydrolase, EC 3.2.1.21, 3.2.1.74
   H2O + CELB => 2 D-Glucose  (cytosol)
   Genes: PSPTO_4290
Subsystem: Starch and sucrose metabolism

1. beta-Carotene:oxygen 15,15'-oxidoreductase (bond-cleaving), EC 1.13.11.63, 1.14.99.36
   O2 + beta-Carotene <=> 2 Retinal  (cytosol)
   Genes: PSPTO_4235
Subsystem: Retinol metabolism

1. alanine racemase, EC 5.1.1.1
   L-Alanine <=> D-Alanine  (cytosol)
   Genes: PSPTO_0103
2. D-AlanineD-Alanine ligase (ADP-forming), EC 6.3.2.4
   ATP + 2 D-Alanine => Ala-Ala + ADP + Phosphate + H+  (cytosol)
   Genes: PSPTO_4406
Subsystem: D-Alanine metabolism

1. 4-hydroxy-2-oxoglutarate glyoxylate-lyase (pyruvate-forming), EC 4.1.3.16, 4.1.3.42
   4-Hydroxy-2-oxoglutarate <=> Glyoxalate + Pyruvate  (cytosol)
   Genes: PSPTO_1302
2. 2-Phosphoglycolate phosphohydrolase, EC 3.1.3.18
   2-Phosphoglycolate + H2O => Glycolate + Phosphate  (cytosol)
   Genes: PSPTO_4659
Subsystem: Glyoxylate and dicarboxylate metabolism

1. ornithine racemase, EC 5.1.1.10, 5.1.1.12, 5.1.1.9
   Ornithine <=> D-Ornithine  (cytosol)
   Genes: PSPTO_0103
Subsystem: D-Arginine and D-ornithine metabolism

1. L-Phenylalanine:2-oxoglutarate aminotransferase, EC 2.6.1.1, 2.6.1.5, 2.6.1.57
   L-Phenylalanine + 2-Oxoglutarate <=> Phenylpyruvate + L-Glutamate  (cytosol)
   Genes: PSPTO_5339 or PSPTO_2163
Subsystem: Phenylalanine metabolism

1. ATP:glycerol 3-phosphotransferase, EC 2.7.1.30
   Glycerol + ATP <=> Glycerol-3-phosphate + ADP + H+  (cytosol)
   Genes: PSPTO_4168
2. Glycerol:NAD+ oxidoreductase, EC 1.1.1.-, 1.1.1.1, 1.1.1.21
   NAD + Glycerol <=> D-Glyceraldehyde + NADH + H+  (cytosol)
   Genes: PSPTO_1558
Subsystem: Glycerolipid metabolism

1. 2-dehydro-3-deoxy-D-galactonate-6-phosphate D-glyceraldehyde-3-phosphate-lyase (pyruvate-forming), EC 4.1.2.21, 4.1.2.55
   2-Dehydro-3-deoxy-D-galactonate 6-phosphate <=> Glyceraldehyde3-phosphate + Pyruvate  (cytosol)
   Genes: PSPTO_2178
2. UDPglucose 4-epimerase, EC 5.1.3.2
   UDP-glucose <=> UDP-galactose  (cytosol)
   Genes: PSPTO_2900
Subsystem: Galactose metabolism

1. D-galacturonate:NAD+ 1-oxidoreductase, EC 1.1.1.203
   D-Galacturonate + H2O + NAD <=> D-Mucic acid + NADH + 2 H+  (cytosol)
   Genes: PSPTO_1053
Subsystem: D-galacturonate degradation II

1. Isochorismate pyruvate-hydrolase, EC 3.3.2.1
   Isochorismate + H2O => 2,3-Dihydroxy-2,3-dihydrobenzoate + Pyruvate  (cytosol)
   Genes: PSPTO_1354 or PSPTO_1356 or PSPTO_1859 or PSPTO_2039 or PSPTO_2981
Subsystem: Biosynthesis of siderophore group nonribosomal peptides

1. 3-mercaptopyruvate:cyanide sulfurtransferase, EC 2.8.1.2
   HCN + Mercaptopyruvate <=> Thiocyanate + Pyruvate + H+  (cytosol)
   Genes: PSPTO_0420
Subsystem: L-cysteine degradation III

1. 6-Carboxyhexanoyl-CoA:L-alanine C-carboxyhexanoyltransferase (decarboxylating), EC 2.3.1.47
   Pimeloyl-CoA + L-Alanine + H+ => 8-Amino-7-oxononanoate + CoA + CO2  (cytosol)
   Genes: PSPTO_0495
Subsystem: Biotin metabolism

1. (5-Glutamyl)-peptide:amino-acid 5-glutamyltransferase, EC 2.3.2.2
   L-3-Cyanoalanine + L-Glutamate <=> gamma-Glutamyl-beta-cyanoalanine + H2O  (cytosol)
   Genes: PSPTO_0787
Subsystem: Cyanoamino acid metabolism

1. galactarate hydro-lyase (5-dehydro-4-deoxy-D-glucarate-forming), EC 4.2.1.42
   D-Mucic acid => 5-Dehydro-4-deoxy-D-glucarate + H2O  (cytosol)
   Genes: PSPTO_4547
Subsystem: Ascorbate and aldarate metabolism

1. 1-Deoxy-D-xylulose-5-phosphate pyruvate-lyase (carboxylating), EC 2.2.1.7
   Pyruvate + H+ + Glyceraldehyde3-phosphate => 1-deoxy-D-xylulose5-phosphate + CO2  (cytosol)
   Genes: PSPTO_0698
Subsystem: Thiamine metabolism

1. Glycocholate amidohydrolase, EC 3.5.1.24
   Glycocholate + H2O <=> Cholate + Glycine  (cytosol)
   Genes: PSPTO_0338 or PSPTO_5528 or PSPTO_4945
Subsystem: Primary bile acid biosynthesis

1. rxn04732, EC 4.2.1.-
   2-Hydroxy-3-carboxybenzalpyruvate + H2O <=> 3-Formylsalicylic acid + Pyruvate  (cytosol)
   Genes: unknown gene
Subsystem: Naphthalene degradation

1. S-adenosyl-L-methionine:uroporphyrinogen-III C-methyltransferase, EC 2.1.1.107
   S-Adenosyl-L-methionine + UroporphyrinogenIII <=> S-Adenosyl-homocysteine + Precorrin 1 + H+  (cytosol)
   Genes: PSPTO_2300
2. S-adenosyl-L-methionine:precorrin-1 C-methyltransferase, EC 2.1.1.107
   S-Adenosyl-L-methionine + Precorrin 1 <=> S-Adenosyl-homocysteine + Precorrin 2  (cytosol)
   Genes: PSPTO_3344
Subsystem: adenosylcobalamin biosynthesis II (aerobic)

1. glycerol transport in/out via diffusion reversible
   Glycerol [cytosol] <=> Glycerol [extracellular space]
   Genes: PSPTO_4167
Subsystem: glycerol degradation I

1. FAD-dependent malate dehydrogenase, EC 1.1.5.4, 1.1.99.16
   Ubiquinone-8 + L-Malate => Ubiquinol-8 + Oxaloacetate  (cytosol)
   Genes: PSPTO_1136
Subsystem: TCA cycle VII (acetate-producers)

1. UDP-N-acetylmuramoyl-L-alanyl-gamma-D-glutamyl-meso-2,6-diaminopimeloyl-D-alanyl-D-alanine:undecaprenyl-phosphate phospho-N-acetylmuramoyl-pentapeptide-transferase, EC 2.7.8.13
   Undecaprenylphosphate + UDP-N-acetylmuramoyl-L-alanyl-D-glutamyl-6-carboxy-L-lysyl-D-alanyl- D-alanine <=> UMP + Undecaprenyl-diphospho-N-acetylmuramoyl-L-alanyl-D-glutamyl-meso-2-6-diaminopimeloyl-D-alanyl-D-alanine  (cytosol)
   Genes: PSPTO_4411
2. UDP-N-acetyl-D-glucosamine:undecaprenyl-diphospho-N-acetylmuramoyl-L-alanyl-gamma-D-glutamyl-meso-2,6-diaminopimeloyl-D-alanyl-D-alanine 4-beta-N-acetylglucosaminlytransferase, EC 2.4.1.227
   UDP-N-acetylglucosamine + Undecaprenyl-diphospho-N-acetylmuramoyl-L-alanyl-D-glutamyl-meso-2-6-diaminopimeloyl-D-alanyl-D-alanine <=> UDP + Undecaprenyl-diphospho-N-acetylmuramoyl--N-acetylglucosamine-L-ala-D-glu-meso-2-6-diaminopimeloyl-D-ala-D-ala  (cytosol)
   Genes: PSPTO_4408
Subsystem: Peptidoglycan biosynthesis

1. diphosphate phosphohydrolase, EC 3.6.1.1
   H2O + PPi => 2 Phosphate + H+  (cytosol)
   Genes: PSPTO_0722
Subsystem: (aminomethyl)phosphonate degradation

1. phosphoenolpyruvate:D-arabinose-5-phosphate C-(1-carboxyvinyl)transferase (phosphate-hydrolysing, 2-carboxy-2-oxoethyl-forming), EC 2.5.1.55, 4.1.2.16
   D-Arabinose5-phosphate + H2O + Phosphoenolpyruvate => 3-Deoxy-D-manno-octulosonate8-phosphate + Phosphate  (cytosol)
   Genes: PSPTO_1553
2. D-glycero-beta-D-manno-heptose 1,7-bisphosphate 7-phosphohydrolase, EC 3.1.3.82
   D-Glycero-D-manno-heptose1-7-bisphosphate + H2O => D-Glycero-D-manno-heptose1-phosphate + Phosphate  (cytosol)
   Genes: PSPTO_0186
Subsystem: Lipopolysaccharide biosynthesis

1. Homogentisate:oxygen 1,2-oxidoreductase (decyclizing), EC 1.13.11.5
   Homogentisate + O2 <=> 4-Maleylacetoacetate + H+  (cytosol)
   Genes: PSPTO_3551
Subsystem: Tyrosine metabolism

1. D-Fructose-1,6-bisphosphate 1-phosphohydrolase, EC 3.1.3.11
   H2O + D-fructose-1,6-bisphosphate => Phosphate + D-fructose-6-phosphate  (cytosol)
   Genes: PSPTO_5168
Subsystem: Methane metabolism

1. acyl-CoA:sn-glycerol-3-phosphate 1-O-acyltransferase, EC 2.3.1.15
   strcoa + Glycerol-3-phosphate => 1-octadecanoyl-sn-glycerol 3-phosphate + CoA  (cytosol)
   Genes: PSPTO_1520
Subsystem: superpathway of phospholipid biosynthesis I (bacteria)

1. Glutaryl-CoA:(acceptor) 2,3-oxidoreductase (decarboxylating), EC 1.3.99.7
   Glutaryl-CoA + FAD + H+ <=> Crotonyl-CoA + CO2 + FADH2  (cytosol)
   Genes: PSPTO_5461
Subsystem: Fatty Acid Degradation

1. Malonyl-CoA:[acyl-carrier-protein] S-malonyltransferase, EC 2.3.1.39, 2.3.1.85, 2.3.1.86
   Malonyl-CoA + H+ + ACP <=> Malonyl-acyl-carrierprotein- + CoA  (cytosol)
   Genes: PSPTO_3833
2. Acyl-[acyl-carrier-protein]:malonyl-[acyl-carrier-protein] C-acyltransferase (decarboxylating), EC 2.3.1.179, 2.3.1.180, 2.3.1.41
   Acetyl-ACP + Malonyl-acyl-carrierprotein- => Acetoacetyl-ACP + CO2 + ACP  (cytosol)
   Genes: PSPTO_3830
Subsystem: Fatty acid biosynthesis

1. F(1)-ATPase, EC 3.6.3.14, 7.1.2.2
   ADP [cytosol] + Phosphate [cytosol] + 4 H+ [extracellular space] <=> H2O [cytosol] + ATP [cytosol] + 3 H+ [cytosol]
   Genes: PSPTO_5600
Subsystem: ATP biosynthesis

1. succinyl-CoA:acetoacetate CoA-transferase, EC 2.8.3.5
   Succinyl-CoA + Acetoacetate <=> Acetoacetyl-CoA + Succinate  (cytosol)
   Genes: PSPTO_3455
Subsystem: Synthesis and degradation of ketone bodies

1. 2-Carboxy-2,5-dihydro-5-oxofuran-2-acetate lyase (decyclizing), EC 5.5.1.2
   4-Carboxymuconolactone <=> 3-Carboxy-cis,cis-muconate + H+  (cytosol)
   Genes: PSPTO_2341
Subsystem: Benzoate degradation

1. D-Fructose 6-phosphate:D-glyceraldehyde-3-phosphate glycolaldehyde transferase, EC 2.2.1.1
   D-fructose-6-phosphate + Glyceraldehyde3-phosphate <=> D-Erythrose4-phosphate + D-Xylulose5-phosphate  (cytosol)
   Genes: PSPTO_0385
Subsystem: Carbon fixation in photosynthetic organisms

1. Succinate:(acceptor) oxidoreductase, EC 1.3.99.1
   Fumarate + FADH2 => FAD + Succinate + H+  (cytosol)
   Genes: PSPTO_2196
Subsystem: Carbon fixation pathways in prokaryotes

1. 2-Oxoglutarate dehydrogenase complex, EC 1.2.1.M9, 1.2.4.2, 1.8.1.4
   NAD + CoA + 2-Oxoglutarate <=> NADH + CO2 + Succinyl-CoA  (cytosol)
   Genes: PSPTO_2199
Subsystem: superpathway of cytosolic glycolysis (plants), pyruvate dehydrogenase and TCA cycle